A KEGG organism pathway
Organism: Bradyrhizobium sp. BF49 (Prokaryotes > Bacteria > Alphaproteobacteria > Bradyrhizobium)
Derived from the reference map by orthology, which does not show that the pathway is active here.

Reactions
  L-Aspartate => 4-Phospho-L-aspartate. ATP + L-Aspartate <=> ADP + 4-Phospho-L-aspartate (R00480, EC 2.7.2.4). Catalysed by aspartate kinase: BF49_0563.
  Sulfate => Adenylyl sulfate. ATP + Sulfate <=> Diphosphate + Adenylyl sulfate (R00529, EC 2.7.7.4). Catalysed by bifunctional enzyme CysN/CysC: BF49_4252; sulfate adenylyltransferase subunit 2: BF49_4253.
  Pyruvate + L-Aspartate 4-semialdehyde => (2S,4S)-4-Hydroxy-2,3,4,5-tetrahydrodipicolinate. L-Aspartate 4-semialdehyde + Pyruvate <=> (2S,4S)-4-Hydroxy-2,3,4,5-tetrahydrodipicolinate + H2O (R10147, EC 4.3.3.7). Catalysed by 4-hydroxy-tetrahydrodipicolinate synthase: BF49_2810, BF49_2895, BF49_3446, BF49_6298, BF49_6503, BF49_6568.
  (2S,4S)-4-Hydroxy-2,3,4,5-tetrahydrodipicolinate => 2,3,4,5-Tetrahydrodipicolinate. 2,3,4,5-Tetrahydrodipicolinate + NAD+ + H2O <=> (2S,4S)-4-Hydroxy-2,3,4,5-tetrahydrodipicolinate + NADH + H+ (R04198, EC 1.17.1.8). Catalysed by 4-hydroxy-tetrahydrodipicolinate reductase: BF49_0156.
  (2S,4S)-4-Hydroxy-2,3,4,5-tetrahydrodipicolinate => 2,3,4,5-Tetrahydrodipicolinate. 2,3,4,5-Tetrahydrodipicolinate + NADP+ + H2O <=> (2S,4S)-4-Hydroxy-2,3,4,5-tetrahydrodipicolinate + NADPH + H+ (R04199, EC 1.17.1.8). Catalysed by 4-hydroxy-tetrahydrodipicolinate reductase: BF49_0156.

Other genes on the map
  BF49_0353: Aspartatesemialdehyde dehydrogenase EC 12111 [K00133; EC 1.2.1.11]
  BF49_6838: Aspartatesemialdehyde dehydrogenase EC 12111 [K00133; EC 1.2.1.11]

The pathway described above: Monobactam biosynthesis - Bradyrhizobium sp. BF49
KEGG pathway brad00261
Class: Metabolism > Biosynthesis of other secondary metabolites
